One subsystem of Lactobacillus sakei subsp. carnosus DSM 15831 (Tjmoutinho/Lactobacillus), a genome-scale metabolic model of Latilactobacillus sakei subsp. carnosus DSM 15831: 5 reactions and 4 genes.
The model file names no subsystems; reactions are grouped by the subsystem or pathway that their identifiers have in BiGG, VMH, KEGG or MetaCyc, so a group may be only a fragment of its pathway.

1. (R)-Glycerate:NAD+ oxidoreductase, EC 1.1.1.60
   NAD + Glycerate <-> NADH + H+ + Tartronate semialdehyde  (cytosol)
   Genes: 525363_._3_._peg_._2031 or 525363_._3_._peg_._2031

2. (R)-Glycerate:NADP+ oxidoreductase, EC 1.1.1.60
   NADP + Glycerate <-> NADPH + H+ + Tartronate semialdehyde  (cytosol)
   Genes: 525363_._3_._peg_._2031 or 525363_._3_._peg_._2031

3. glycine synthase, EC 1.4.4.2, 1.8.1.4, 2.1.2.10
   NAD + Glycine + Tetrahydrofolate <-> NADH + CO2 + NH3 + 5-10-Methylenetetrahydrofolate  (cytosol)
   Genes: 525363_._3_._peg_._1150

4. 2-Phosphoglycolate phosphohydrolase, EC 3.1.3.18
   H2O + 2-Phosphoglycolate -> Phosphate + Glycolate  (cytosol)
   Genes: 525363_._3_._peg_._261

5. hydroxypyruvate carboxy-lyase (glycolaldehyde-forming), EC 4.1.1.40
   H+ + Hydroxypyruvate <-> CO2 + Glycolaldehyde  (cytosol)
   Genes: 525363_._3_._peg_._1726

Genes: 525363_._3_._peg_._2031, 525363_._3_._peg_._1150, 525363_._3_._peg_._261, 525363_._3_._peg_._1726

Subsystem: Glyoxylate and dicarboxylate metabolism